AGORA2 Thalassobacillus massiliensis TM 1: Folate metabolism
Organism: Thalassobacillus massiliensis TM 1
22 reactions and 17 genes.

1. 4-amino-4-deoxychorismate synthase, EC 2.6.1.85
   chorismate + L-glutamine → 4-amino-4-deoxychorismate + L-glutamate  (cytosol)
   Genes: Thalassobacillus_massiliensis_TM_1.RAST.CDS.463 or Thalassobacillus_massiliensis_TM_1.RAST.CDS.463 or Thalassobacillus_massiliensis_TM_1.RAST.CDS.1789

2. 4-aminobenzoate synthase, EC 4.1.3.38
   4-amino-4-deoxychorismate → 4-Aminobenzoate + H+ + Pyruvate  (cytosol)
   Genes: Thalassobacillus_massiliensis_TM_1.RAST.CDS.1789

3. dihydropteroate synthase, EC 2.5.1.15
   2-Amino-4-hydroxy-6-hydroxymethyl-7,8-dihydropteridine + 4-Aminobenzoate → Dihydropteroate + H2O  (cytosol)
   Genes: Thalassobacillus_massiliensis_TM_1.RAST.CDS.124

4. dihydrofolate synthase, EC 6.3.2.12
   ATP + Dihydropteroate + L-glutamate → ADP + 7,8-Dihydrofolate + H+ + phosphate  (cytosol)
   Genes: Thalassobacillus_massiliensis_TM_1.RAST.CDS.3951 and Thalassobacillus_massiliensis_TM_1.RAST.CDS.3951

5. dihydrofolate reductase, EC 1.5.1.3
   7,8-Dihydrofolate + NADP+ ⇌ Folate + NADPH  (cytosol)
   Genes: Thalassobacillus_massiliensis_TM_1.RAST.CDS.2734 or Thalassobacillus_massiliensis_TM_1.RAST.CDS.3537

6. Dihydrofolate Reductase, EC 1.5.1.3
   7,8-Dihydrofolate + H+ + NADPH ⇌ NADP+ + 5,6,7,8-Tetrahydrofolate  (cytosol)
   Genes: Thalassobacillus_massiliensis_TM_1.RAST.CDS.2734 or Thalassobacillus_massiliensis_TM_1.RAST.CDS.3537

7. TetrahydrofolateL-glutamate gamma-ligase (ADP-forming), EC 6.3.2.17
   ATP + L-glutamate + 5,6,7,8-Tetrahydrofolate → ADP + H+ + phosphate + Tetrahydrofolyl-[Glu](2)  (cytosol)
   Genes: Thalassobacillus_massiliensis_TM_1.RAST.CDS.3951 and Thalassobacillus_massiliensis_TM_1.RAST.CDS.3951

8. Formate-Tetrahydrofolate Ligase, EC 6.3.2.17
   ATP + Formate + 5,6,7,8-Tetrahydrofolate → 10-Formyltetrahydrofolate + ADP + phosphate  (cytosol)
   Genes: Thalassobacillus_massiliensis_TM_1.RAST.CDS.3541

9. Folylpolyglutamate Synthetase (10Fthf), EC 6.3.2.17
   10-Formyltetrahydrofolate + ATP + 4 L-glutamate → 10-formyltetrahydrofolate-[Glu](5) + ADP + 3 H2O + H+ + phosphate  (cytosol)
   Genes: Thalassobacillus_massiliensis_TM_1.RAST.CDS.3951 and Thalassobacillus_massiliensis_TM_1.RAST.CDS.3951

10. formyltetrahydrofolate deformylase, EC 3.5.1.10
   10-Formyltetrahydrofolate + H2O → Formate + H+ + 5,6,7,8-Tetrahydrofolate  (cytosol)
   Genes: Thalassobacillus_massiliensis_TM_1.RAST.CDS.712 or Thalassobacillus_massiliensis_TM_1.RAST.CDS.794

11. Methenyltetrahydrofolate Cyclohydrolase, EC 3.5.4.9
   H2O + 5,10-Methenyltetrahydrofolate ⇌ 10-Formyltetrahydrofolate + H+  (cytosol)
   Genes: Thalassobacillus_massiliensis_TM_1.RAST.CDS.3541 or (Thalassobacillus_massiliensis_TM_1.RAST.CDS.3737 and Thalassobacillus_massiliensis_TM_1.RAST.CDS.3737)

12. dihydropteroate synthase, EC 2.5.1.15
   2-Amino-4-hydroxy-6-hydroxymethyl-7,8-dihydropteridine diphosphate + 4-Aminobenzoate → Dihydropteroate + Diphosphate  (cytosol)
   Genes: Thalassobacillus_massiliensis_TM_1.RAST.CDS.124

13. alkaline phosphatase (Dihydroneopterin), EC 3.1.3.1
   7,8-dihydroneopterin 3-triphosphate(4-) + 3 H2O → Dihydroneopterin + 2 H+ + 3 phosphate  (cytosol)
   Genes: Thalassobacillus_massiliensis_TM_1.RAST.CDS.2505 or Thalassobacillus_massiliensis_TM_1.RAST.CDS.1854

14. dihydroneopterin aldolase, EC 4.1.2.25
   Dihydroneopterin → 2-Amino-4-hydroxy-6-hydroxymethyl-7,8-dihydropteridine + glycolaldehyde  (cytosol)
   Genes: Thalassobacillus_massiliensis_TM_1.RAST.CDS.125

15. 2-amino-4-hydroxy-6-hydroxymethyldihydropteridine diphosphokinase, EC 2.7.6.3
   2-Amino-4-hydroxy-6-hydroxymethyl-7,8-dihydropteridine + ATP → 2-Amino-4-hydroxy-6-hydroxymethyl-7,8-dihydropteridine diphosphate + AMP + H+  (cytosol)
   Genes: Thalassobacillus_massiliensis_TM_1.RAST.CDS.126

16. 5-Formethyltetrahydrofolate Cyclo-Ligase, EC 6.3.3.2
   5-formyltetrahydrofolate(2-) + ATP → ADP + 5,10-Methenyltetrahydrofolate + phosphate  (cytosol)
   Genes: Thalassobacillus_massiliensis_TM_1.RAST.CDS.3792

17. Methylenetetrahydrofolate Dehydrogenase (NADP), EC 1.5.1.5
   5,10-Methylenetetrahydrofolate + NADP+ ⇌ 5,10-Methenyltetrahydrofolate + NADPH  (cytosol)
   Genes: Thalassobacillus_massiliensis_TM_1.RAST.CDS.3737 and Thalassobacillus_massiliensis_TM_1.RAST.CDS.3737

18. methylenetetrahydrofolate reductase NADPH2, EC 1.5.1.20
   5-Methyltetrahydrofolate + NADP+ ⇌ 2 H+ + 5,10-Methylenetetrahydrofolate + NADPH  (cytosol)
   Genes: Thalassobacillus_massiliensis_TM_1.RAST.CDS.715

19. GTP 7, 8-8, 9-Dihydrolase, EC 3.5.4.16
   GTP + H2O → Formamidopyrimidine nucleoside triphosphate  (cytosol)
   Genes: Thalassobacillus_massiliensis_TM_1.RAST.CDS.3409

20. Formamidopyrimidine Nucleoside Triphosphate 7, 8-8, 9-Dihydrolase, EC 3.5.4.16
   Formamidopyrimidine nucleoside triphosphate + H2O → 2,5-Diaminopyrimidine nucleoside triphosphate + Formate + H+  (cytosol)
   Genes: Thalassobacillus_massiliensis_TM_1.RAST.CDS.3409

21. GTP 7, 8-8, 9-Dihydrolase, EC 3.5.4.16
   2,5-Diaminopyrimidine nucleoside triphosphate → 2,5-Diamino-6-(5-triphosphoryl-3,4-trihydroxy-2-oxopentyl)- amino-4-oxopyrimidine  (cytosol)
   Genes: Thalassobacillus_massiliensis_TM_1.RAST.CDS.3409

22. 2-Amino-4-Hydroxy-6- (Erythro-1, 2, 3-Trihydroxypropyl) Dihydropteridine Triphosphate 7, 8-8, 9-Dihydrolase, EC 3.5.4.16
   7,8-dihydroneopterin 3-triphosphate(4-) + H2O → 2,5-Diamino-6-(5-triphosphoryl-3,4-trihydroxy-2-oxopentyl)- amino-4-oxopyrimidine  (cytosol)
   Genes: Thalassobacillus_massiliensis_TM_1.RAST.CDS.3409